Reactions with no subsystem in Thermotoga maritima MSB8 (part 3 of 3)
Subsystem of Thermotoga maritima MSB8 SEED model (ModelSEED/ProjectNotebooks), a genome-scale metabolic model of Thermotoga maritima MSB8. It holds 464 reactions and 270 genes.

301. 13-methyl-tetra-decanoyl-ACP:malonyl-[acyl-carrier-protein] C-acyltransferase (decarboxylating), EC 2.3.1.0
   H+ + Malonyl-acyl-carrierprotein- + 13-methyl-tetra-decanoyl-ACP → CO2 + ACP + 15-methyl-3-oxo-hexa-decanoyl-ACP  (cytosol)
   Genes: peg.795

302. 15-methyl-3-oxo-hexa-decanoyl-ACP:NADP+ oxidoreductase, EC 1.1.1.0
   NADPH + H+ + 15-methyl-3-oxo-hexa-decanoyl-ACP ⇌ NADP + 15-methyl-3-hydroxy-hexa-decanoyl-ACP  (cytosol)
   Genes: peg.1158

303. 15-methyl-3-hydroxy-hexa-decanoyl-ACP hydro-lyase, EC 4.2.1.0
   15-methyl-3-hydroxy-hexa-decanoyl-ACP ⇌ H2O + 15-methyl-trans-hexa-dec-2-enoyl-ACP  (cytosol)
   Genes: peg.794

304. Dipeptide transport via ABC system (ala-asp), EC 3.6.3.23, 3.A.1.5.-
   H2O [cytosol] + ATP [cytosol] + ala-L-asp-L [extracellular] → ADP [cytosol] + Phosphate [cytosol] + H+ [cytosol] + ala-L-asp-L [cytosol]
   Genes: peg.495

305. sn-Glycerol ABC transport, EC 3.6.3.20, 7.6.2.j
   H2O [cytosol] + ATP [cytosol] + Glycerol-3-phosphate [extracellular] → ADP [cytosol] + Phosphate [cytosol] + H+ [cytosol] + Glycerol-3-phosphate [cytosol]
   Genes: peg.1110 and peg.1111 and peg.1112

306. isohexadecanoyl-lipoteichoic acid synthesis (n=24), linked, N-acetylglucosamine substituted, EC 2.7.8.-
   24 UDP-N-acetylglucosamine + Isohexadecanoyllipoteichoic acid (n=24), linked, unsubstituted ⇌ 24 UDP + Isohexadecanoyllipoteichoic acid (n=24), linked, N-acetyl-D-glucosamine  (cytosol)
   Genes: (peg.1533) or (peg.798)

307. ATP:nicotinamide-nucleotide adenylyltransferase, EC 2.7.7.1
   ATP + Nicotinamide ribonucleotide ⇌ NAD + PPi  (cytosol)
   Genes: peg.97

308. 10-methyl-dodecanoyl-ACP:malonyl-[acyl-carrier-protein] C-acyltransferase (decarboxylating), EC 2.3.1.0
   H+ + Malonyl-acyl-carrierprotein- + 10-methyl-dodecanoyl-ACP → CO2 + ACP + 12-methyl-3-oxo-tetra-decanoyl-ACP  (cytosol)
   Genes: peg.795

309. 12-methyl-3-oxo-tetra-decanoyl-ACP:NADP+ oxidoreductase, EC 1.1.1.0
   NADPH + H+ + 12-methyl-3-oxo-tetra-decanoyl-ACP ⇌ NADP + 12-methyl-3-hydroxy-tetra-decanoyl-ACP  (cytosol)
   Genes: peg.1158

310. 12-methyl-3-hydroxy-tetra-decanoyl-ACP hydro-lyase, EC 4.2.1.0
   12-methyl-3-hydroxy-tetra-decanoyl-ACP ⇌ H2O + 12-methyl-trans-tetra-dec-2-enoyl-ACP  (cytosol)
   Genes: peg.794

311. stearoyl-lipoteichoic acid synthesis (n=24), linked, N-acetylglucosamine substituted, EC 2.7.8.-
   24 UDP-N-acetylglucosamine + Stearoyllipoteichoic acid (n=24), linked, unsubstituted ⇌ 24 UDP + Stearoyllipoteichoic acid (n=24), linked, N-acetyl-D-glucosamine  (cytosol)
   Genes: (peg.1533) or (peg.798)

312. potassium transport out via proton antiport, EC 2.A.37.-.-
   H+ [extracellular] + K+ [cytosol] ⇌ H+ [cytosol] + K+ [extracellular]
   Genes: (peg.1047) or (peg.1078 and peg.1079 and peg.1884)

313. maltohexaose transport via ABC system
   H2O [cytosol] + ATP [cytosol] + Maltohexaose [extracellular] → ADP [cytosol] + Phosphate [cytosol] + H+ [cytosol] + Maltohexaose [cytosol]
   Genes: (peg.1191 and peg.1192 and peg.1193) or (peg.1265) or (peg.1817 and peg.1904) or (peg.1819)

314. 4-Nitrophenyl phosphate phosphohydrolase, EC 3.1.3.1
   H2O + 4-Nitrophenyl phosphate → Phosphate + H+ + PNP  (cytosol)
   Genes: peg.155

315. Dipeptide transport via ABC system (cgly), EC 3.6.3.23, 3.A.1.5.-
   H2O [cytosol] + ATP [cytosol] + Cys-Gly [extracellular] → ADP [cytosol] + Phosphate [cytosol] + H+ [cytosol] + Cys-Gly [cytosol]
   Genes: peg.495

316. Maltose-ABC transport, EC 3.6.3.18, 3.6.3.19, 3.A.1.1.-
   H2O [cytosol] + ATP [cytosol] + Maltose [extracellular] → ADP [cytosol] + Phosphate [cytosol] + H+ [cytosol] + Maltose [cytosol]
   Genes: (peg.1265) or (peg.1819) or (peg.1834 and peg.1835) or (peg.425)

317. Gly-Phe ABC transporters, EC 3.A.1.5.-
   H2O [cytosol] + ATP [cytosol] + Gly-Phe [extracellular] → ADP [cytosol] + Phosphate [cytosol] + Gly-Phe [cytosol]
   Genes: peg.495

318. Ribonucleotide reductase: UTP, EC 1.17.4.2
   UTP + trdrd → H2O + dUTP + trdox  (cytosol)
   Genes: peg.379

319. Arsenate transporter
   Arsenate [cytosol] → Arsenate [extracellular]
   Genes: (peg.1035) or (peg.926)

320. palmitoyl-lipoteichoic acid synthesis (n=24), linked, N-acetylglucosamine substituted, EC 2.7.8.-
   24 UDP-N-acetylglucosamine + Palmitoyllipoteichoic acid (n=24), linked, unsubstituted ⇌ 24 UDP + Palmitoyllipoteichoic acid (n=24), linked, N-acetyl-D-glucosamine  (cytosol)
   Genes: (peg.1533) or (peg.798)

321. 12-methyl-tetra-decanoyl-ACP:malonyl-[acyl-carrier-protein] C-acyltransferase (decarboxylating), EC 2.3.1.0
   H+ + Malonyl-acyl-carrierprotein- + 12-methyl-tetra-decanoyl-ACP → CO2 + ACP + 14-methyl-3-oxo-hexa-decanoyl-ACP  (cytosol)
   Genes: peg.795

322. 14-methyl-3-oxo-hexa-decanoyl-ACP:NADP+ oxidoreductase, EC 1.1.1.0
   NADPH + H+ + 14-methyl-3-oxo-hexa-decanoyl-ACP ⇌ NADP + 14-methyl-3-hydroxy-hexa-decanoyl-ACP  (cytosol)
   Genes: peg.1158

323. 14-methyl-3-hydroxy-hexa-decanoyl-ACP hydro-lyase, EC 4.2.1.0
   14-methyl-3-hydroxy-hexa-decanoyl-ACP ⇌ H2O + 14-methyl-trans-hexa-dec-2-enoyl-ACP  (cytosol)
   Genes: peg.794

324. myristoyl-lipoteichoic acid synthesis (n=24), linked, N-acetylglucosamine substituted, EC 2.7.8.-
   24 UDP-N-acetylglucosamine + Myristoyllipoteichoic acid (n=24), linked, unsubstituted ⇌ 24 UDP + Myristoyllipoteichoic acid (n=24), linked, N-acetyl-D-glucosamine  (cytosol)
   Genes: (peg.1533) or (peg.798)

325. Putrescine-ABC transport, EC 3.6.3.31
   H2O [cytosol] + ATP [cytosol] + Putrescine [extracellular] → ADP [cytosol] + Phosphate [cytosol] + H+ [cytosol] + Putrescine [cytosol]
   Genes: peg.1360 and peg.1361 and peg.1362 and peg.1363

326. 9-methyl-decanoyl-ACP:malonyl-[acyl-carrier-protein] C-acyltransferase (decarboxylating), EC 2.3.1.0
   H+ + Malonyl-acyl-carrierprotein- + 9-methyl-decanoyl-ACP → CO2 + ACP + 11-methyl-3-oxo-dodecanoyl-ACP  (cytosol)
   Genes: peg.795

327. 11-methyl-3-oxo-dodecanoyl-ACP:NADP+ oxidoreductase, EC 1.1.1.0
   NADPH + H+ + 11-methyl-3-oxo-dodecanoyl-ACP ⇌ NADP + 11-methyl-3-hydroxy-dodecanoyl-ACP  (cytosol)
   Genes: peg.1158

328. 11-methyl-3-hydroxy-dodecanoyl-ACP hydro-lyase, EC 4.2.1.0
   11-methyl-3-hydroxy-dodecanoyl-ACP ⇌ H2O + 11-methyl-trans-dodec-2-enoyl-ACP  (cytosol)
   Genes: peg.794

329. Cobalamin uptake in via ABC transport, EC 3.6.3.33
   H2O [cytosol] + ATP [cytosol] + Vitamin B12r [extracellular] → ADP [cytosol] + Phosphate [cytosol] + H+ [cytosol] + Vitamin B12r [cytosol]
   Genes: peg.80

330. 4-methyl-hexanoyl-ACP:malonyl-[acyl-carrier-protein] C-acyltransferase (decarboxylating), EC 2.3.1.0
   H+ + Malonyl-acyl-carrierprotein- + 4-methyl-hexanoyl-ACP → CO2 + ACP + 6-methyl-3-oxo-octanoyl-ACP  (cytosol)
   Genes: peg.795

331. 6-methyl-3-oxo-octanoyl-ACP:NADP+ oxidoreductase, EC 1.1.1.0
   NADPH + H+ + 6-methyl-3-oxo-octanoyl-ACP ⇌ NADP + 6-methyl-3-hydroxy-octanoyl-ACP  (cytosol)
   Genes: peg.1158

332. 6-methyl-3-hydroxy-octanoyl-ACP hydro-lyase, EC 4.2.1.0
   6-methyl-3-hydroxy-octanoyl-ACP ⇌ H2O + 6-methyl-trans-oct-2-enoyl-ACP  (cytosol)
   Genes: peg.794

333. hydrogen peroxide reductase (thioredoxin), EC 1.11.1.-
   H2O2 + trdrd → 2 H2O + trdox  (cytosol)
   Genes: peg.1132

334. (S)-Dihydroorotate:oxygen oxidoreductase, EC 1.3.3.1
   O2 + S-Dihydroorotate → H2O2 + Orotate  (cytosol)
   Genes: peg.328 and peg.329

335. Orotidine-5'-phosphate:pyrophosphate phosphoribosyltransferase, EC 2.4.2.10
   PRPP + Orotate → PPi + Orotidylic acid  (cytosol)
   Genes: peg.326

336. Orotidine-5'-phosphate carboxy-lyase, EC 4.1.1.23
   H+ + Orotidylic acid → CO2 + UMP  (cytosol)
   Genes: peg.327

337. 5-methyl-hexanoyl-ACP:malonyl-[acyl-carrier-protein] C-acyltransferase (decarboxylating), EC 2.3.1.0
   H+ + Malonyl-acyl-carrierprotein- + 5-methyl-hexanoyl-ACP → CO2 + ACP + 7-methyl-3-oxo-octanoyl-ACP  (cytosol)
   Genes: peg.795

338. 7-methyl-3-oxo-octanoyl-ACP:NADP+ oxidoreductase, EC 1.1.1.0
   NADPH + H+ + 7-methyl-3-oxo-octanoyl-ACP ⇌ NADP + 7-methyl-3-hydroxy-octanoyl-ACP  (cytosol)
   Genes: peg.1158

339. 7-methyl-3-hydroxy-octanoyl-ACP hydro-lyase, EC 4.2.1.0
   7-methyl-3-hydroxy-octanoyl-ACP ⇌ H2O + 7-methyl-trans-oct-2-enoyl-ACP  (cytosol)
   Genes: peg.794

340. anteisoheptadecanoyl-lipoteichoic acid synthesis (n=24), linked, N-acetylglucosamine substituted, EC 2.7.8.-
   24 UDP-N-acetylglucosamine + Anteisoheptadecanoyllipoteichoic acid (n=24), linked, unsubstituted ⇌ 24 UDP + Anteisoheptadecanoyllipoteichoic acid (n=24), linked, N-acetyl-D-glucosamine  (cytosol)
   Genes: (peg.1533) or (peg.798)

341. trans,trans-Farnesyl-diphosphate:isopentenyl-diphosphate, EC 2.5.1.29
   Isopentenyldiphosphate + Farnesyldiphosphate → PPi + Geranylgeranyl diphosphate  (cytosol)
   Genes: (peg.1519) or (peg.1539) or (peg.160)

342. GGTT, EC 2.5.1.81
   Isopentenyldiphosphate + Geranylgeranyl diphosphate → PPi + pendp  (cytosol)
   Genes: (peg.1519) or (peg.1539) or (peg.160)

343. PPTT, EC 2.5.1.33
   Isopentenyldiphosphate + pendp → PPi + all-trans-Hexaprenyl diphosphate  (cytosol)
   Genes: (peg.1519) or (peg.1539) or (peg.160)

344. trans-hexaprenyltranstransferase, EC 2.5.1.30
   Isopentenyldiphosphate + all-trans-Hexaprenyl diphosphate → PPi + all-trans-Heptaprenyl diphosphate  (cytosol)
   Genes: (peg.1519) or (peg.1539) or (peg.160)

345. rxn12008, EC 2.5.1.-
   Isopentenyldiphosphate + all-trans-Heptaprenyl diphosphate → PPi + Farnesylfarnesylgeraniol  (cytosol)
   Genes: (peg.1519) or (peg.160)

346. 1,4-dihydroxy-2-naphthoate octaprenyltransferase, EC 2.5.1.74
   H+ + 1-4-Dihydroxy-2-naphthoate + Farnesylfarnesylgeraniol → CO2 + PPi + 2-Demethylmenaquinol 8  (cytosol)
   Genes: peg.1512

347. fumarate reductase, EC 1.3.99.1
   Fumarate + 2-Demethylmenaquinol 8 ⇌ Succinate + 2-Demethylmenaquinone 8  (cytosol)
   Genes: peg.421

348. fumarate reductase, EC 1.3.99.1
   Fumarate + Menaquinol 8 ⇌ Succinate + Menaquinone 8  (cytosol)
   Genes: peg.421

349. succinate dehydrogenase (irreversible), EC 1.3.99.1
   Succinate + Ubiquinone-8 ⇌ Fumarate + Ubiquinol-8  (cytosol)
   Genes: peg.421

350. Isocitrate glyoxylate-lyase, EC 4.1.3.1
   Isocitrate ⇌ Succinate + Glyoxalate  (cytosol)
   Genes: GAP FILLING

351. Glycolate:NAD+ oxidoreductase, EC 1.1.1.26
   NAD + Glycolate ⇌ NADH + Glyoxalate + H+  (cytosol)
   Genes: peg.1386

352. Glycolate:NADP+ oxidoreductase, EC 1.1.1.79
   NADP + Glycolate ⇌ NADPH + Glyoxalate + H+  (cytosol)
   Genes: peg.1386

353. dihydroorotic acid (menaquinone-8), EC 1.3.3.1
   S-Dihydroorotate + Menaquinone 8 → Orotate + Menaquinol 8  (cytosol)
   Genes: peg.328 and peg.329

354. S-adenosylmethione:2-demethylmenaquinone methyltransferase
   S-Adenosyl-L-methionine + 2-Demethylmenaquinone 8 → S-Adenosyl-homocysteine + H+ + Menaquinone 8  (cytosol)
   Genes: (peg.314) or (peg.746)

355. Methyltransferase, EC 2.1.1.-
   S-Adenosyl-homocysteine + H+ + 5-Methyltetrahydropteroyltri-L-glutamate ⇌ S-Adenosyl-L-methionine + Tetrahydropteroyltri-L-glutamate  (cytosol)
   Genes: peg.1274

356. Dipeptide transport via ABC system (ala-thr), EC 3.A.1.5.-
   H2O [cytosol] + ATP [cytosol] + ala-L-Thr-L [extracellular] → ADP [cytosol] + Phosphate [cytosol] + H+ [cytosol] + ala-L-Thr-L [cytosol]
   Genes: peg.495

357. 12-methyl-tridecanoyl-ACP:malonyl-[acyl-carrier-protein] C-acyltransferase (decarboxylating), EC 2.3.1.0
   H+ + Malonyl-acyl-carrierprotein- + 12-methyl-tridecanoyl-ACP → CO2 + ACP + 14-methyl-3-oxo-pentadecanoyl-ACP  (cytosol)
   Genes: peg.795

358. 14-methyl-3-oxo-pentadecanoyl-ACP:NADP+ oxidoreductase, EC 1.1.1.0
   NADPH + H+ + 14-methyl-3-oxo-pentadecanoyl-ACP ⇌ NADP + 14-methyl-3-hydroxy-pentadecanoyl-ACP  (cytosol)
   Genes: peg.1158

359. 14-methyl-3-hydroxy-pentadecanoyl-ACP hydro-lyase, EC 4.2.1.0
   14-methyl-3-hydroxy-pentadecanoyl-ACP ⇌ H2O + 14-methyl-trans-pentadec-2-enoyl-ACP  (cytosol)
   Genes: peg.794

360. XMP:pyrophosphate phosphoribosyltransferase, EC 2.4.2.8
   PRPP + XAN → PPi + XMP  (cytosol)
   Genes: peg.205

361. Lysophospholipase L1 (2-acylglycerophosphoethanolamine, n-C18:0) (periplasm), EC 3.1.1.5
   H2O + H+ + L-2-Lysophosphatidylethanolamine → Glycerophosphoethanolamine + ocdca_C18H35O2  (cytosol)
   Genes: peg.1335

362. adenylate kinase (Inorganic triphosphate), EC 2.7.4.3
   AMP + H+ + Triphosphate ⇌ ADP + PPi  (cytosol)
   Genes: peg.1463

363. Ribonucleotide reductase: CTP, EC 1.17.4.2
   CTP + trdrd → H2O + dCTP + trdox  (cytosol)
   Genes: peg.379

364. 5'-nucleotidase (dUMP), EC 3.1.3.5
   H2O + dUMP → Phosphate + H+ + Deoxyuridine  (cytosol)
   Genes: (peg.1646) or (peg.1858)

365. Dipeptide transport via ABC system (ala-glu), EC 3.A.1.5.-
   H2O [cytosol] + ATP [cytosol] + ala-L-glu-L [extracellular] → ADP [cytosol] + Phosphate [cytosol] + H+ [cytosol] + ala-L-glu-L [cytosol]
   Genes: peg.495

366. Dipeptide transport via ABC system (gly-gln), EC 3.6.3.23, 3.A.1.5.-
   H2O [cytosol] + ATP [cytosol] + Gly-Gln [extracellular] → ADP [cytosol] + Phosphate [cytosol] + H+ [cytosol] + Gly-Gln [cytosol]
   Genes: peg.495

367. Dipeptide transport via ABC system (gly-pro-L), EC 3.A.1.5.-
   H2O [cytosol] + ATP [cytosol] + gly-pro-L [extracellular] → ADP [cytosol] + Phosphate [cytosol] + H+ [cytosol] + gly-pro-L [cytosol]
   Genes: peg.495

368. aminopeptidase, EC 3.4.11.2
   H2O + gly-pro-L → Glycine + H+ + L-Proline  (cytosol)
   Genes: (peg.1462) or (peg.42)

369. ITP:cytidine 5'-phosphotransferase, EC 2.7.1.48
   ITP + Cytidine ⇌ CMP + IDP  (cytosol)
   Genes: peg.1426

370. Nicotinate D-ribonucleotide phosphohydrolase, EC 3.1.3.5
   H2O + Nicotinate ribonucleotide → Phosphate + H+ + Nicotinate D-ribonucleoside  (cytosol)
   Genes: peg.1858

371. 6-methyl-octanoyl-ACP:malonyl-[acyl-carrier-protein] C-acyltransferase (decarboxylating), EC 2.3.1.0
   H+ + Malonyl-acyl-carrierprotein- + 6-methyl-octanoyl-ACP → CO2 + ACP + 8-methyl-3-oxo-decanoyl-ACP  (cytosol)
   Genes: peg.795

372. 8-methyl-3-oxo-decanoyl-ACP:NADP+ oxidoreductase, EC 1.1.1.0
   NADPH + H+ + 8-methyl-3-oxo-decanoyl-ACP ⇌ NADP + 8-methyl-3-hydroxy-decanoyl-ACP  (cytosol)
   Genes: peg.1158

373. 8-methyl-3-hydroxy-decanoyl-ACP hydro-lyase, EC 4.2.1.0
   8-methyl-3-hydroxy-decanoyl-ACP ⇌ H2O + 8-methyl-trans-dec-2-enoyl-ACP  (cytosol)
   Genes: peg.794

374. Nitrate-ABC transport, EC 3.6.3.26, 7.3.2.e
   H2O [cytosol] + ATP [cytosol] + Nitrate [extracellular] → ADP [cytosol] + Phosphate [cytosol] + H+ [cytosol] + Nitrate [cytosol]
   Genes: peg.201

375. rxn00574
   2 H+ + Nitrate → H2O + Nitrite  (cytosol)
   Genes: none (spontaneous)

376. ammonium-hydroxide:NADP+ oxidoreductase, EC 1.7.1.4
   3 NADH + 5 H+ + Nitrite → 2 H2O + 3 NAD + NH3  (cytosol)
   Genes: peg.389 and peg.390

377. ammonium-hydroxide:NAD(P)+ oxidoreductase, EC 1.7.1.4
   3 NADPH + 5 H+ + Nitrite → 2 H2O + 3 NADP + NH3  (cytosol)
   Genes: peg.389 and peg.390

378. cadminum transport out via antiport
   H+ [extracellular] + K+ [extracellular] + Cd2+ [cytosol] ⇌ H+ [cytosol] + K+ [cytosol] + Cd2+ [extracellular]
   Genes: (peg.532) or (peg.868)

379. isotetradecanoyl-lipoteichoic acid synthesis (n=24), linked, N-acetylglucosamine substituted, EC 2.7.8.-
   24 UDP-N-acetylglucosamine + Isotetradecanoyllipoteichoic acid (n=24), linked, unsubstituted ⇌ 24 UDP + Isotetradecanoyllipoteichoic acid (n=24), linked, N-acetyl-D-glucosamine  (cytosol)
   Genes: (peg.1533) or (peg.798)

380. Nicotinamide ribonucleotide phosphohydrolase, EC 3.1.3.5
   H2O + Nicotinamide ribonucleotide → Phosphate + H+ + N-Ribosylnicotinamide  (cytosol)
   Genes: peg.1858

381. ATP:L-rhamnulose 1-phosphotransferase, EC 2.7.1.5
   ATP + L-Lyxulose ⇌ ADP + L-Xylulose 1-phosphate  (cytosol)
   Genes: peg.1063

382. Dipeptide transport via ABC system (gly-asn), EC 3.A.1.5.-
   H2O [cytosol] + ATP [cytosol] + gly-asn-L [extracellular] → ADP [cytosol] + Phosphate [cytosol] + H+ [cytosol] + gly-asn-L [cytosol]
   Genes: peg.495

383. Pyrophosphate phosphohydrolase, EC 3.6.1.1
   H2O + PPi → 2 Phosphate + 2 H+  (cytosol)
   Genes: peg.581

384. isopentadecanoyl-lipoteichoic acid synthesis (n=24), linked, N-acetylglucosamine substituted, EC 2.7.8.-
   24 UDP-N-acetylglucosamine + Isopentadecanoyllipoteichoic acid (n=24), linked, unsubstituted ⇌ 24 UDP + Isopentadecanoyllipoteichoic acid (n=24), linked, N-acetyl-D-glucosamine  (cytosol)
   Genes: (peg.1533) or (peg.798)

385. Maltodextrin glucosidase (dextrin)
   5 H2O + Dextrin → 6 D-Glucose  (cytosol)
   Genes: peg.1820

386. PIt6, EC 2.A.20.-.-
   Phosphate [cytosol] + H+ [cytosol] → Phosphate [extracellular] + H+ [extracellular]
   Genes: peg.258

387. Taurine-ABC transport, EC 3.6.3.36, 3.A.1.17.-
   H2O [cytosol] + ATP [cytosol] + Taurine [extracellular] → ADP [cytosol] + Phosphate [cytosol] + H+ [cytosol] + Taurine [cytosol]
   Genes: peg.201

388. Maltotriose transport via ABC system, EC 3.6.3.18
   H2O [cytosol] + ATP [cytosol] + Amylotriose [extracellular] → ADP [cytosol] + Phosphate [cytosol] + H+ [cytosol] + Amylotriose [cytosol]
   Genes: peg.1265 and peg.1819

389. GTP 7,8-8,9-dihydrolase, EC 3.5.4.16
   H2O + GTP → Formate + H+ + 7,8-Dihydroneopterin 3'-triphosphate  (cytosol)
   Genes: peg.39

390. 2-Amino-4-hydroxy-6-(erythro-1,2,3-trihydroxypropyl), EC 3.1.3.1
   3 H2O + 7,8-Dihydroneopterin 3'-triphosphate → 3 Phosphate + 3 H+ + Dihydroneopterin  (cytosol)
   Genes: peg.155

391. 2-Amino-4-hydroxy-6-(D-erythro-1,2,3-trihydroxypropyl)-7,8-, EC 4.1.2.25
   Dihydroneopterin ⇌ Glycolaldehyde + 6-hydroxymethyl dihydropterin  (cytosol)
   Genes: GAP FILLING

392. glycolaldehyde:NAD+ oxidoreductase, EC 1.2.1.21
   H2O + NAD + Glycolaldehyde ⇌ NADH + 2 H+ + Glycolate  (cytosol)
   Genes: GAP FILLING

393. Phosphoenolpyruvate:UDP-N-acetyl-D-glucosamine, EC 2.5.1.7
   UDP-N-acetylglucosamine + Phosphoenolpyruvate ⇌ Phosphate + H+ + UDP-N-acetylglucosamine enolpyruvate  (cytosol)
   Genes: peg.108

394. UDP-N-acetylmuramate:NADP+ oxidoreductase, EC 1.1.1.158
   NADPH + H+ + UDP-N-acetylglucosamine enolpyruvate → NADP + UDP-MurNAc  (cytosol)
   Genes: peg.1697

395. (R,R)-Tartrate hydro-lyase, EC 4.2.1.32
   Tartrate → H2O + Oxaloacetate  (cytosol)
   Genes: peg.534 and peg.535

396. ATP:dTMP phosphotransferase, EC 2.7.4.4
   ATP + dUMP ⇌ ADP + dUDP  (cytosol)
   Genes: peg.1588

397. Dipeptide transport via ABC system (ala-gln), EC 3.6.3.23, 3.A.1.5.-
   H2O [cytosol] + ATP [cytosol] + Ala-Gln [extracellular] → ADP [cytosol] + Phosphate [cytosol] + H+ [cytosol] + Ala-Gln [cytosol]
   Genes: peg.495

398. dihydoorotic acid dehydrogenase (quinone8), EC 1.3.3.1
   S-Dihydroorotate + Ubiquinone-8 → Orotate + Ubiquinol-8  (cytosol)
   Genes: peg.328 and peg.329

399. riboflavin transport in/out via proton symport
   H+ [extracellular] + Riboflavin [extracellular] ⇌ H+ [cytosol] + Riboflavin [cytosol]
   Genes: peg.1438

400. L-Isoleucine-ABC transport, EC 3.6.3.22
   H2O [cytosol] + ATP [cytosol] + L-Isoleucine [extracellular] → ADP [cytosol] + Phosphate [cytosol] + H+ [cytosol] + L-Isoleucine [cytosol]
   Genes: peg.1125 and peg.1126 and peg.1127 and peg.1128 and peg.1129

401. 6-methyl-heptanoyl-ACP:malonyl-[acyl-carrier-protein] C-acyltransferase (decarboxylating), EC 2.3.1.0
   H+ + Malonyl-acyl-carrierprotein- + 6-methyl-heptanoyl-ACP → CO2 + ACP + 8-methyl-3-oxo-nonanoyl-ACP  (cytosol)
   Genes: peg.795

402. 8-methyl-3-oxo-nonanoyl-ACP:NADP+ oxidoreductase, EC 1.1.1.0
   NADPH + H+ + 8-methyl-3-oxo-nonanoyl-ACP ⇌ NADP + 8-methyl-3-hydroxy-nonanoyl-ACP  (cytosol)
   Genes: peg.1158

403. 8-methyl-3-hydroxy-nonanoyl-ACP hydro-lyase, EC 4.2.1.0
   8-methyl-3-hydroxy-nonanoyl-ACP ⇌ H2O + 8-methyl-trans-non-2-enoyl-ACP  (cytosol)
   Genes: peg.794

404. ATP phosphohydrolase (protein-secreting), EC 3.6.1.3
   H2O + ATP → ADP + Phosphate + H+  (cytosol)
   Genes: none (spontaneous)

405. 2-Oxo-4-methyl-3-carboxypentanoate decarboxylation
   H+ + 2-isopropyl-3-oxosuccinate → CO2 + 4MOP  (cytosol)
   Genes: none (spontaneous)

406. rxn04132
   H2O + 5-Hydroxyisourate → CO2 + (R)-Allantoin  (cytosol)
   Genes: none (spontaneous)

407. rxn04133
   H2O + 5-Hydroxyisourate → CO2 + (S)(+)-Allantoin_C4H6N4O3  (cytosol)
   Genes: none (spontaneous)

408. H2Ot5
   H2O [cytosol] → H2O [extracellular]
   Genes: none (spontaneous)

409. CO2 transport via diffusion
   CO2 [extracellular] ⇌ CO2 [cytosol]
   Genes: none (spontaneous)

410. O2 transport via diffusion
   O2 [extracellular] ⇌ O2 [cytosol]
   Genes: none (spontaneous)

411. L-glutamate 5-semialdehyde dehydratase (spontaneous)
   L-Glutamate5-semialdehyde → H2O + H+ + 1-Pyrroline-5-carboxylate  (cytosol)
   Genes: none (spontaneous)

412. rxn05116
   H+ + 2-Amino-3-oxo-4-phosphonooxybutyrate → CO2 + 3-Amino-2-oxopropyl phosphate  (cytosol)
   Genes: none (spontaneous)

413. rxn03012, EC 3.5.99.-
   L-2-Amino-6-oxopimelate → H2O + H+ + tetrahydrodipicolinate  (cytosol)
   Genes: none (spontaneous)

414. carbamate hydro-lyase, EC 4.2.1.104
   2 H+ + Carbamate ⇌ CO2 + NH3  (cytosol)
   Genes: none (spontaneous)

415. L-2-amino-3-oxobutanoate decarboxylation (spontaneous)
   H+ + L-2-Amino-acetoacetate → CO2 + Aminoacetone  (cytosol)
   Genes: none (spontaneous)

416. rxn04457
   H+ + 5-Hydroxy-2-oxo-4-ureido-2,5-dihydro-1H-imidazole-5-carboxylate → CO2 + (R)-Allantoin  (cytosol)
   Genes: none (spontaneous)

417. rxn04456, EC 4.1.1.-
   H+ + 5-Hydroxy-2-oxo-4-ureido-2,5-dihydro-1H-imidazole-5-carboxylate → CO2 + (S)(+)-Allantoin_C4H6N4O3  (cytosol)
   Genes: none (spontaneous)

418. 2-Aminoadipate 6-semialdehyde, EC 1.4.1.18
   2-Aminoadipate 6-semialdehyde → H2O + H+ + delta1-Piperideine-6-L-carboxylate  (cytosol)
   Genes: none (spontaneous)

419. 6-Amino-2-oxohexanoate cyclation
   2-Oxo-6-aminocaproate → H2O + H+ + delta1-Piperideine-2-carboxylate  (cytosol)
   Genes: none (spontaneous)

420. Urea transport via facilitate diffusion
   Urea [extracellular] ⇌ Urea [cytosol]
   Genes: none (spontaneous)

421. sulfate transport in via proton symport, EC 2.A.53.-.-
   Sulfate [extracellular] + H+ [extracellular] ⇌ Sulfate [cytosol] + H+ [cytosol]
   Genes: UNIVERSAL

422. chlorideion transport out via diffusion
   Cl- [extracellular] ⇌ Cl- [cytosol]
   Genes: UNIVERSAL

423. magnesium transport via ABC system, EC 3.6.3.2, 7.2.2.m
   H2O [cytosol] + ATP [cytosol] + Mg [extracellular] → ADP [cytosol] + Phosphate [cytosol] + H+ [cytosol] + Mg [cytosol]
   Genes: UNIVERSAL

424. Fe3+-ABC transport, EC 3.6.3.30, 7.2.2.e
   H2O [cytosol] + ATP [cytosol] + fe3 [extracellular] → ADP [cytosol] + Phosphate [cytosol] + H+ [cytosol] + fe3 [cytosol]
   Genes: UNIVERSAL

425. sedoheptulose 7-phosphate isomerase, EC 5.-.-.-
   Sedoheptulose7-phosphate ⇌ D-Glycero-D-manno-heptose7-phosphate  (cytosol)
   Genes: INITIAL GAP FILLING

426. D-glycero-D-manno-heptose 7-phosphate kinase, EC 2.7.-.-
   ATP + D-Glycero-D-manno-heptose7-phosphate ⇌ ADP + D-Glycero-D-manno-heptose1-7-bisphosphate  (cytosol)
   Genes: INITIAL GAP FILLING

427. D-glycero-D-manno-heptose 1,7-bisphosphate phosphatase, EC 3.1.-.-
   H2O + D-Glycero-D-manno-heptose1-7-bisphosphate → Phosphate + H+ + D-Glycero-D-manno-heptose1-phosphate  (cytosol)
   Genes: INITIAL GAP FILLING

428. D-glycero-D-manno-hepose 1-phosphate adenyltransferase, EC 2.7.-.-
   ATP + D-Glycero-D-manno-heptose1-phosphate ⇌ PPi + ADP-D-glycero-D-manno-heptose  (cytosol)
   Genes: INITIAL GAP FILLING

429. ADP-D-glycero-D-manno-heptose 6-epimerase, EC 5.1.3.20
   ADP-D-glycero-D-manno-heptose ⇌ ADP-L-glycero-D-manno-heptose  (cytosol)
   Genes: INITIAL GAP FILLING

430. heptosyltransferase I (LPS core synthesis), EC 2.4.1.-
   kdo2-lipid a + ADP-L-glycero-D-manno-heptose ⇌ ADP + heptosyl-kdo2-lipidA  (cytosol)
   Genes: INITIAL GAP FILLING

431. heptosyltransferase II (LPS core synthesis), EC 2.4.1.-
   ADP-L-glycero-D-manno-heptose + heptosyl-kdo2-lipidA ⇌ ADP + heptosyl-heptosyl-kdo2-lipidA  (cytosol)
   Genes: INITIAL GAP FILLING

432. LPS heptose kinase I (LPS core synthesis), EC 2.7.-.-
   ATP + heptosyl-heptosyl-kdo2-lipidA ⇌ ADP + phospho-heptosyl-heptosyl-kdo2-lipidA  (cytosol)
   Genes: INITIAL GAP FILLING

433. heptosyltransferase III (LPS core synthesis), EC 2.4.1.-
   ADP-L-glycero-D-manno-heptose + phospho-heptosyl-heptosyl-kdo2-lipidA ⇌ ADP + heptosyl-phospho-heptosyl-heptosyl-kdo2-lipidA  (cytosol)
   Genes: INITIAL GAP FILLING

434. LPS heptose kinase II (LPS core synthesis)
   ATP + heptosyl-phospho-heptosyl-heptosyl-kdo2-lipidA ⇌ ADP + phospho-heptosyl-phospho-heptosyl-heptosyl-kdo2-lipidA  (cytosol)
   Genes: INITIAL GAP FILLING

435. 3-deoxy-D-manno-octulosonic acid transferase III (LPS core biosynthesis)
   CMP-KDO + phospho-heptosyl-phospho-heptosyl-heptosyl-kdo2-lipidA ⇌ CMP + kdo-phospho-heptosyl-phospho-heptosyl-heptosyl-kdo2-lipidA  (cytosol)
   Genes: INITIAL GAP FILLING

436. (R)-3-Hydroxytetradecanoly-[acyl-carrier-protein]:UDP-N-acetyl-, EC 2.3.1.129
   UDP-N-acetylglucosamine + HMA → UDP-3-O-(beta-hydroxymyristoyl)-N-acetylglucosamine + ACP  (cytosol)
   Genes: INITIAL GAP FILLING

437. UDP-3-O-acetylglucosamine deacetylase, EC 3.5.1.-
   H2O + UDP-3-O-(beta-hydroxymyristoyl)-N-acetylglucosamine ⇌ Acetate + UDP-3-O-(beta-hydroxymyristoyl)-D-glucosamine  (cytosol)
   Genes: INITIAL GAP FILLING

438. UDP-3-O-(3-hydroxymyristoyl)glucosamine acyltransferase, EC 2.3.1.-
   UDP-3-O-(beta-hydroxymyristoyl)-D-glucosamine + HMA → H+ + UDP-2,3-bis(3-hydroxytetradecanoyl)glucosamine + ACP  (cytosol)
   Genes: INITIAL GAP FILLING

439. UDP-2,3-bis(3-hydroxytetradecanoyl)glucosamine diphosphatase, EC 3.6.1.-
   H2O + UDP-2,3-bis(3-hydroxytetradecanoyl)glucosamine → UMP + Lipid X  (cytosol)
   Genes: INITIAL GAP FILLING

440. UDP-2,3-bis(3-hydroxytetradecanoyl)-beta-D-glucosamine:2,3-bis-(3-, EC 2.4.1.182
   UDP-2,3-bis(3-hydroxytetradecanoyl)glucosamine + Lipid X ⇌ UDP + Lipid A disaccharide  (cytosol)
   Genes: INITIAL GAP FILLING

441. ATP:2,3,2',3'-tetrakis(3-hydroxytetradecanoyl)-D-glucosaminyl-beta-, EC 2.7.1.130
   ATP + Lipid A disaccharide ⇌ ADP + Lipid IV(A)  (cytosol)
   Genes: INITIAL GAP FILLING

442. 3-deoxy-D-manno-octulosonic acid transferase, EC 2.-.-.-
   CMP-KDO + Lipid IV(A) ⇌ CMP + KDO-lipid IV(A)  (cytosol)
   Genes: INITIAL GAP FILLING

443. 3-deoxy-D-manno-octulosonic acid transferase, EC 2.-.-.-
   CMP-KDO + KDO-lipid IV(A) ⇌ CMP + kdo2-lipid iva  (cytosol)
   Genes: INITIAL GAP FILLING

444. Endotoxin Synthesis (lauroyl transferase), EC 2.3.1.-
   kdo2-lipid iva + Dodecanoyl-ACP → Lauroyl-KDO2-lipid IV(A) + ACP  (cytosol)
   Genes: INITIAL GAP FILLING

445. Endotoxin Synthesis (myristoyl transferase), EC 2.3.1.-
   Lauroyl-KDO2-lipid IV(A) + Myristoyl-ACP → kdo2-lipid a + ACP  (cytosol)
   Genes: INITIAL GAP FILLING

446. D-Arabinose-5-phosphate ketol-isomerase, EC 5.3.1.13
   D-Arabinose5-phosphate ⇌ D-Ribulose5-phosphate  (cytosol)
   Genes: GAP FILLING

447. 5,10-Methylenetetrahydrofolate:dUMP C-methyltransferase, EC 2.1.1.45
   5-10-Methylenetetrahydrofolate + dUMP → dTMP + Dihydrofolate  (cytosol)
   Genes: GAP FILLING

448. 2-Dehydro-3-deoxy-D-octonate-8-phosphate, EC 2.5.1.55
   H2O + Phosphoenolpyruvate + D-Arabinose5-phosphate → Phosphate + H+ + 3-Deoxy-D-manno-octulosonate8-phosphate  (cytosol)
   Genes: GAP FILLING

449. 3-Deoxy-D-manno-octulosonate-8-phosphate 8-phosphohydrolase, EC 3.1.3.45
   H2O + 3-Deoxy-D-manno-octulosonate8-phosphate → Phosphate + H+ + KDO  (cytosol)
   Genes: GAP FILLING

450. CTP:3-deoxy-D-manno-octulosonate cytidylyltransferase, EC 2.7.7.38
   CTP + KDO → PPi + CMP-KDO  (cytosol)
   Genes: INITIAL GAP FILLING

451. Manganese-ABC transport, EC 3.6.3.35, 3.A.1.15.-, 7.2.2.c
   H2O [cytosol] + ATP [cytosol] + Mn2+ [extracellular] → ADP [cytosol] + Phosphate [cytosol] + Mn2+ [cytosol] + H+ [cytosol]
   Genes: GAP FILLING

452. Thiamin-ABC transport, EC 7.6.2.p
   H2O [cytosol] + ATP [cytosol] + Thiamin [extracellular] → ADP [cytosol] + Phosphate [cytosol] + H+ [cytosol] + Thiamin [cytosol]
   Genes: GAP FILLING

453. Butyryl-[acyl-carrier protein]:malonyl-CoA, EC 1.3.1.9
   NADH + H+ + But-2-enoyl-[acyl-carrier protein] → NAD + Butyryl-ACP  (cytosol)
   Genes: GAP FILLING

454. Tetradecanoyl-[acyl-carrier protein]:malonyl-CoA, EC 1.3.1.9
   NADH + H+ + (2E)-Tetradecenoyl-[acp] → NAD + Myristoyl-ACP  (cytosol)
   Genes: GAP FILLING

455. Dodecanoyl-[acyl-carrier protein]:malonyl-CoA, EC 1.3.1.9
   NADH + H+ + (2E)-Dodecenoyl-[acp] → NAD + Dodecanoyl-ACP  (cytosol)
   Genes: GAP FILLING

456. Octanoyl-[acyl-carrier protein]:malonyl-CoA, EC 1.3.1.9
   NADH + H+ + (2E)-Octenoyl-[acp] → NAD + Octanoyl-ACP  (cytosol)
   Genes: GAP FILLING

457. Hexanoyl-[acyl-carrier protein]:malonyl-CoA, EC 1.3.1.9
   NADH + H+ + (2E)-Hexenoyl-[acp] → NAD + Hexanoyl-ACP  (cytosol)
   Genes: GAP FILLING

458. Decanoyl-[acyl-carrier protein]:malonyl-CoA, EC 1.3.1.9
   NADH + H+ + (2E)-Decenoyl-[acp] → NAD + Decanoyl-ACP  (cytosol)
   Genes: GAP FILLING

459. calcium transport via ABC system, EC 3.6.3.-
   H2O [cytosol] + ATP [cytosol] + Ca2+ [extracellular] → ADP [cytosol] + Phosphate [cytosol] + Ca2+ [cytosol] + H+ [cytosol]
   Genes: GAP FILLING

460. Copper transport via ABC system
   H2O [cytosol] + ATP [cytosol] + Cu2+ [extracellular] → ADP [cytosol] + Phosphate [cytosol] + Cu2+ [cytosol] + H+ [cytosol]
   Genes: GAP FILLING

461. ZN2t4
   Zn2+ [cytosol] + H+ [extracellular] + K+ [extracellular] ⇌ Zn2+ [extracellular] + H+ [cytosol] + K+ [cytosol]
   Genes: (peg.532) or (peg.868)

462. Zinc-ABC transport, EC 3.A.1.15.-, 7.2.2.s
   H2O [cytosol] + ATP [cytosol] + Zn2+ [extracellular] → ADP [cytosol] + Phosphate [cytosol] + Zn2+ [cytosol] + H+ [cytosol]
   Genes: peg.123 and peg.124 and peg.125

463. D-Ribose ABC transport, EC 3.6.3.17
   H2O [cytosol] + ATP [cytosol] + D-Ribose [extracellular] → ADP [cytosol] + Phosphate [cytosol] + H+ [cytosol] + D-Ribose [cytosol]
   Genes: peg.947 and peg.948 and peg.950 and peg.951

464. D-ribose transport out via ABC system, EC 3.A.1.2.-
   H2O [cytosol] + ATP [cytosol] + D-Ribose [cytosol] → ADP [cytosol] + Phosphate [cytosol] + H+ [cytosol] + D-Ribose [extracellular]
   Genes: peg.947 and peg.948 and peg.950 and peg.951